One subsystem of Citrobacter_youngae_Metacyc (JunGeng/Microbiota-D3), a genome-scale metabolic model of Citrobacter youngae: 5 reactions and 9 genes.

reaction | equation | compartment | EC | gene rule | PMID
4-hydroxy-tetrahydrodipicolinate synthase | L-aspartate 4-semialdehyde + pyruvate → (2S,4S)-4-hydroxy-2,3,4,5-tetrahydrodipicolinate + H+ + H2O | system | 4.3.3.7 | dapA or QRZ63_RS10735 | 20503968
4-hydroxy-tetrahydrodipicolinate reductase | (2S,4S)-4-hydroxy-2,3,4,5-tetrahydrodipicolinate + NADH-P-OR-NOP + H+ → (S)-2,3,4,5-tetrahydrodipicolinate + NAD(P)+ + H2O | system | 1.17.1.8 | dapB | 4378965
diaminopimelate decarboxylase | meso-diaminopimelate + H+ → CO2 + L-lysine | system | 4.1.1.20 | WP_124020879.1 | -
aspartate kinase;aspartokinase | ATP + L-aspartate → ADP + L-aspartyl-4-phosphate | system | 2.7.2.4 | metL or WP_124020736.1 or WP_124021081.1 | -
aspartate semialdehyde dehydrogenase;aspartate-beta-semialdehyde dehydrogenase;aspartate-semialdehyde dehydrogenase | L-aspartate 4-semialdehyde + NADP+ + phosphate ⇌ L-aspartyl-4-phosphate + NADPH + H+ | system | 1.2.1.11 | QRZ63_RS15445 or WP_124021964.1 | -

Genes: dapA, QRZ63_RS10735, WP_124020879.1, dapB, metL, WP_124020736.1, WP_124021081.1, QRZ63_RS15445, WP_124021964.1

Subsystem: L-lysine biosynthesis III